Path2Models BMID000000141988: Glucosinolate biosynthesis
Organism: Variovorax paradoxus (strain EPS)
3 reactions and 3 genes.
The model assigns no subsystems; reactions are grouped by the KEGG pathway of their KEGG reaction, so a group may be only a fragment of its pathway. Arrows are two-way because the pipeline did not curate directions.

- 3-methyl-2-oxobutanoate + L-glutamate <-> L-valine zwitterion + 2-oxoglutarate in the intracellular. L-Valine:2-oxoglutarate aminotransferase (EC 2.6.1.42, 2.6.1.6), encoded by Varpa_0259 or Varpa_2092 or MetaCyc_GHGJ_265_MONOMER.
- 2-oxoglutarate + L-isoleucine zwitterion <-> (S)-3-methyl-2-oxovalerate + L-glutamate in the intracellular. L-Isoleucine:2-oxoglutarate aminotransferase (EC 2.6.1.42, 2.6.1.67), encoded by Varpa_0259 or MetaCyc_GHGJ_265_MONOMER.
- 4-methyl-2-oxopentanoate + L-glutamate <-> L-leucine zwitterion + 2-oxoglutarate in the intracellular. L-Leucine:2-oxoglutarate aminotransferase (EC 2.6.1.42, 2.6.1.6, 2.6.1.67), encoded by Varpa_0259 or MetaCyc_GHGJ_265_MONOMER.